ROS detoxification in Salmonella enterica subsp enterica serovar Heidelberg str SL486
Subsystem of AGORA2 Salmonella enterica subsp enterica serovar Heidelberg str SL486, a genome-scale metabolic model of Salmonella enterica subsp enterica serovar Heidelberg str SL486, version 2.01. It holds 3 reactions and 10 genes.

- 2 H+ + 2 superoxide => Hydrogen peroxide + O2 in the cytosol. Superoxide Dismutase (EC 1.15.1.1), encoded by SEHB_RS17925 or (WP_000007299.1 or SEHB_RS04265) or (SEHB_RS04310 or SEHB_RS16415) or WP_000122632.1.
- Hydrogen peroxide + Reduced thioredoxin => 2 H2O + Oxidized thioredoxin in the cytosol. hydrogen peroxide reductase (thioredoxin) (EC 1.11.1.7), encoded by SEHB_RS21225.
- 2 Hydrogen peroxide => 2 H2O + O2 in the cytosol. Hydrogen-Peroxide:Hydrogen-Peroxide Oxidoreductase Ec:1.11.1.6, encoded by (WP_000019097.1 or SEHB_RS17665 or SEHB_RS18885) or (SEHB_RS18885 or SEHB_RS17665 or WP_000019097.1).